One subsystem of blankName (saracardoso/Metabolic_Models), a genome-scale metabolic model of Homo sapiens: 9 reactions.

- NADP+ [cytosol] + NADPH [nucleus] <=> NADP+ [nucleus] + NADPH [cytosol]. MAR09725, no gene assigned.
- (1aalpha,2beta,3alpha,11calpha)-1a,2,3,11c-tetrahydro-6,11-dimethylbenzo[6,7]phenanthro[3,4-b]oxirene-2,3-diol [cytosol] + (1R)-hydroxy-(2R)-glutathionyl-1,2-dihydronaphthalene [cytosol] + (1S)-hydroxy-(2S)-glutathionyl-1,2-dihydronaphthalene [cytosol] + 1,2-dihydroxy-3,4-epoxy-1,2,3,4-tetrahydronaphthalene [cytosol] + 1,2-naphthoquinone [cytosol] + 1,4-naphthoquinone [cytosol] + 1-naphthylamine [cytosol] + 1-nitro-5,6-dihydroxy-dihydronaphthalene [cytosol] + 1-nitro-5-glutathionyl-6-hydroxy-5,6-dihydronaphthalene [cytosol] + 1-nitro-5-hydroxy-6-glutathionyl-5,6-dihydronaphthalene [cytosol] + 1-nitro-7-glutathionyl-8-hydroxy-7,8-dihydronaphthalene [cytosol] + 1-nitro-7-hydroxy-8-glutathionyl-7,8-dihydronaphthalene [cytosol] + 2,2-dichloro-1,1-ethanediol [cytosol] + 2,3-dihydro-2-S-glutathionyl-3-hydroxy bromobenzene [cytosol] + 2-bromophenol [cytosol] + 3,4-dihydro-3-hydroxy-4-S-glutathionyl bromobenzene [cytosol] + 3-succinoylpyridine [cytosol] + 4-(methylnitrosamino)-1-(1-oxido-3-pyridinyl)-1-butanone [cytosol] + 4-(methylnitrosamino)-1-(3-pyridyl)-1-butanol glucuronide [cytosol] + 4-(methylnitrosamino)-1-(3-pyridyl-N-oxide)-1-butanol [cytosol] + 4,5-dihydro-4-hydroxy-5-S-glutathionyl-benzo[a]pyrene [cytosol] + 4-bromo-3,5-cyclohexadiene-1,2-dione [cytosol] + 6-[2,3-dihydroxy-1-(hydroxymethyl)propyl]-1,2-dihydro-7-hydroxy-9-methoxy-cyclopenta[c][1]benzopyran-3,4-dione [cytosol] + 7,8-dihydro-7-hydroxy-8-S-glutathionyl-benzo[a]pyrene [cytosol] + 7-hydroxymethyl-12-methylbenz[a]anthracene sulfate [cytosol] + 9-hydroxybenzo[a]pyrene-4,5-oxide [cytosol] + aflatoxin B1-endo-8,9-epoxide [cytosol] + aflatoxin B1-exo-8,9-epoxide-GSH [cytosol] + aflatoxin M1-8,9-epoxide [cytosol] + aflatoxin Q1 [cytosol] + benzo[a]pyrene-7,8-dihydrodiol-9,10-oxide [cytosol] + dichloroacetate [cytosol] + gamma-hydroxy-3-pyridinebutanoate [cytosol] + 2 hydrobromic acid [cytosol] + hydrochloride [cytosol] + nitrogen [cytosol] + NNAL-N-glucuronide [cytosol] + N-nitrosomethanamine [cytosol] + S-(1,2-dichlorovinyl)glutathione [cytosol] + S-(2,2-dichloro-1-hydroxy)ethyl glutathione [cytosol] + S-(2-hydroxyethyl)glutathione [cytosol] + trans-5,6-dihydro-5,6-dihydroxy-7,12-dimethylbenz[a]anthracene [cytosol] + trichloroethanol glucuronide [cytosol] => xenobiotics [extracellular]. MAR00035, no gene assigned. Closed in the default model.
- (11R)-HPETE [cytosol] + (13E)-11alpha-hydroxy-9,15-dioxoprost-13-enoate [cytosol] + (13E)-tetranor-16-carboxy-LTE4 [peroxisome] + (18R)-hydroxy-(5Z,8Z,11Z,14Z,16E)-eicosapentaenoic acid [cytosol] + 10,11-dihydro-12R-hydroxy-LTC4 [cytosol] + 10,11-dihydro-12R-hydroxy-LTC4 [mitochondria] + 10,11-dihydro-12R-hydroxy-LTC4 [peroxisome] + 10-HETE [cytosol] + 10-HETE [endoplasmic reticulum] + 10-hydroxy-octadec-(12Z)-enoate-9-beta-D-glucuronide [cytosol] + 10-hydroxy-octadec-(12Z)-enoate-9-beta-D-glucuronide [endoplasmic reticulum] + 11,12,15-THETA [cytosol] + 11,12-DHET [cytosol] + 11,12-dihydroxy-(5E,7E,9E,14Z)-eicosatetraenoate [cytosol] + 11,14,15-THETA [cytosol] + 11,15-cyclo-8,12,14-trihydroxy-(5Z,9E)-eicosadienoic acid [cytosol] + 11beta-hydroxyandrost-4-ene-3,17-dione [cytosol] + 11beta-hydroxyandrost-4-ene-3,17-dione [mitochondria] + 11beta-hydroxyandrost-4-ene-3,17-dione [endoplasmic reticulum] + 11-dehydro-thromboxane B2 [cytosol] + 11-HETE [cytosol] + 11-HpODE [cytosol] + 11-trans-LTE4 [cytosol] + 12(R)-HPETE [cytosol] + 12(S)-HHT [cytosol] + 12,20-diHETE [cytosol] + 12,20-diHETE [endoplasmic reticulum] + 12,20-dioxo-LTB4 [cytosol] + 12-epi-LTB4 [cytosol] + 12-hetre [cytosol] + 12-hydroperoxyeicosatetraenoate-glyceryl-ester [cytosol] + 12-hydroxy-13-O-D-glucuronoside-octadec-(9Z)-enoate [cytosol] + 12-hydroxy-13-O-D-glucuronoside-octadec-(9Z)-enoate [endoplasmic reticulum] + 12-hydroxy-arachidonate [endoplasmic reticulum] + 12-O-D-glucuronoside-13-hydroxyoctadec-(9Z)-enoate [cytosol] + 12-O-D-glucuronoside-13-hydroxyoctadec-(9Z)-enoate [endoplasmic reticulum] + 12-oxo-10,11-dihydro-20-COOH-LTB4 [cytosol] + 12-oxo-10,11-dihydro-20-COOH-LTB4 [endoplasmic reticulum] + 12-oxo-c-LTB3 [endoplasmic reticulum] + 12-oxoETE [cytosol] + 13(S)-HODE [cytosol] + 13,14-dihydro-15-keto-PGD2 [cytosol] + 13,14-dihydro-lipoxin A4 [cytosol] + 13-cis-retinoyl-beta-D-glucuronide [endoplasmic reticulum] + 13-HETE [cytosol] + 14,15-DHET [cytosol] + 14,15-EET [endoplasmic reticulum] + 15(S)-HEPE [cytosol] + 15(S)-HETrE [cytosol] + 15-deoxy-delta-12,14-PGD2 [cytosol] + 15-deoxy-delta-12,14-PGJ2 [cytosol] + 15-deoxy-PGD2 [cytosol] + 15-epi-lipoxin A4 [cytosol] + 15-epi-lipoxin A4 [peroxisome] + 15-epi-lipoxin A4 [endoplasmic reticulum] + 15-epi-lipoxin A5 [cytosol] + 15-epi-lipoxin A5 [peroxisome] + 15-epi-lipoxin A5 [endoplasmic reticulum] + 15-epi-lipoxin B4 [cytosol] + 15-epi-lipoxin B4 [peroxisome] + 15-epi-lipoxin B4 [endoplasmic reticulum] + 15-epi-lipoxin B5 [cytosol] + 15-epi-lipoxin B5 [peroxisome] + 15-epi-lipoxin B5 [endoplasmic reticulum] + 15-keto-prostaglandin F2alpha [cytosol] + 15-oxo-prostaglandin E2-glyceryl ester [cytosol] + 16(R)-HETE [cytosol] + 16,18-oxo-18-CoA-dinor-LTE4 [peroxisome] + 17-HETE [cytosol] + 18-COOH-LTB4 [mitochondria] + 18-COOH-LTE4 [peroxisome] + 18-HETE [cytosol] + 18-hydroxy-arachidonate [endoplasmic reticulum] + 19(S)-HETE [cytosol] + 20-hydroxy-5S-HETE [cytosol] + 20-hydroxy-LTB5 [cytosol] + 20-hydroxy-LTB5 [endoplasmic reticulum] + 20-OH-hepoxilin A3 [cytosol] + 20-OH-hepoxilin A3 [endoplasmic reticulum] + 20-trihydroxy-LTB4 [cytosol] + 3(S),10(R)-OH-octadeca-6-trans-4,12-cis-trienoate [mitochondria] + 3(S),10(R)-OH-octadeca-6-trans-4,12-cis-trienoate [peroxisome] + 5(S),6(S)-epoxy-15(R)-HEPE [nucleus] + 5(S)-HEPE [peroxisome] + 5(S)-HpEPE [nucleus] + 5,12,18R-TriHEPE [cytosol] + 5,12,20-TriHETE [cytosol] + 5,12-dihydroxy-(6E)-LTB5 [cytosol] + 5,15-DiHETE [cytosol] + 5,6-DHET [cytosol] + 5,6-EET [endoplasmic reticulum] + 5,6-epoxy-(8Z)-tetradecenoic acid [cytosol] + 5-oxo-12(R)-hydroxy-eicosa-(8E,10E,14Z)-trienoyl-CoA [cytosol] + 5-oxo-12(R)-hydroxy-eicosa-(8E,10E,14Z)-trienoyl-CoA [endoplasmic reticulum] + 5-oxo-12(S)-hydroxy-eicosa-(8E,10E,14Z)-trienoyl-CoA [cytosol] + 5-oxo-12(S)-hydroxy-eicosa-(8E,10E,14Z)-trienoyl-CoA [endoplasmic reticulum] + 6,7-dihydro-12-epi-LTB4 [cytosol] + 6,7-dihydro-12-epi-LTB4 [mitochondria] + 6,7-dihydro-12-epi-LTB4 [peroxisome] + 6,7-dihydro-LTB4 [cytosol] + 6,7-dihydro-LTB4 [mitochondria] + 6,7-dihydro-LTB4 [peroxisome] + 6,7-dihydro-LTB4 [endoplasmic reticulum] + 6-oxo-prostaglandin E1 [cytosol] + 6-oxo-prostaglandin F1alpha [endoplasmic reticulum] + 6-trans-12-epi-LTB4 [cytosol] + 6-trans-12-epi-LTB4 [mitochondria] + 6-trans-12-epi-LTB4 [peroxisome] + 6-trans-LTB4 [cytosol] + 6-trans-LTB4 [mitochondria] + 6-trans-LTB4 [peroxisome] + 7-HETE [cytosol] + 8(S)-HETE [cytosol] + 8,9-DHET [cytosol] + 8,9-EET [endoplasmic reticulum] + 8,9-epoxy-(5Z)-tetradecenoic acid [cytosol] + 8-HETE [cytosol] + 9-HETE [cytosol] + hepoxilin A3-c [cytosol] + hepoxilin A3-c [peroxisome] + leukotriene D5 [cytosol] + lipoxin A4 [nucleus] + lipoxin A4 [peroxisome] + lipoxin A4 [endoplasmic reticulum] + lipoxin B4 [peroxisome] + lipoxin B4 [endoplasmic reticulum] + malonic-dialdehyde [cytosol] + N-acetyl-LTE4 [cytosol] + N-acetyl-LTE4 [nucleus] + omega-carboxy-trinor-LTB4 [mitochondria] + omega-carboxy-trinor-LTB4 [peroxisome] + prostaglandin E2 [endoplasmic reticulum] + prostaglandin E3 [nucleus] + prostaglandin H1 [endoplasmic reticulum] + prostaglandin J2 [endoplasmic reticulum] + prostaglandin-PGB2-glyceryl ester [cytosol] + prostaglandin-PGE2-1-glyceryl ester [cytosol] + prostaglandin-PGE2-3-glyceryl ester [cytosol] + S-(11-hydroxy-9-deoxy-delta12-PGD2)-glutathione [cytosol] + S-(11-OH-9-deoxy-delta9,12-PGD2)-glutathione [cytosol] + S-(PGA1)-glutathione [cytosol] + S-(PGA2)-glutathione [cytosol] + S-(PGJ2)-glutathione [cytosol] + trioxilin A3 [cytosol] + trioxilin A3 [peroxisome] + trioxilin A3 [endoplasmic reticulum] + trioxilin B3 [cytosol] => arachidonate derivatives [extracellular]. MAR00036, no gene assigned.
- 16alpha-hydroxyestrone [cytosol] + 16alpha-hydroxyestrone [endoplasmic reticulum] + 19-hydroxytestosterone [endoplasmic reticulum] + 21-hydroxyallopregnanolone [cytosol] + 27alpha-hydroxy-7-dehydrocholesterol [cytosol] + 2-hydroxy-17beta-estradiol-1-S-glutathione [cytosol] + 2-hydroxy-17beta-estradiol-1-S-glutathione [mitochondria] + 2-hydroxy-17beta-estradiol-1-S-glutathione [peroxisome] + 2-hydroxy-17beta-estradiol-1-S-glutathione [endoplasmic reticulum] + 2-hydroxy-17beta-estradiol-4-S-glutathione [cytosol] + 2-hydroxy-17beta-estradiol-4-S-glutathione [mitochondria] + 2-hydroxy-17beta-estradiol-4-S-glutathione [peroxisome] + 2-hydroxy-17beta-estradiol-4-S-glutathione [endoplasmic reticulum] + 2-hydroxy-3-methoxy-17beta-estradiol [cytosol] + 2-hydroxy-3-methoxyestrone [cytosol] + 2-hydroxyestradiol-17beta [lysosome] + 2-hydroxyestradiol-17beta [endoplasmic reticulum] + 2-hydroxyestrone-1-S-glutathione [cytosol] + 2-hydroxyestrone-1-S-glutathione [mitochondria] + 2-hydroxyestrone-1-S-glutathione [peroxisome] + 2-hydroxyestrone-1-S-glutathione [endoplasmic reticulum] + 2-hydroxyestrone-4-S-glutathione [cytosol] + 2-hydroxyestrone-4-S-glutathione [mitochondria] + 2-hydroxyestrone-4-S-glutathione [peroxisome] + 2-hydroxyestrone-4-S-glutathione [endoplasmic reticulum] + 2-methoxyestradiol-17beta [cytosol] + 2-methoxyestrone [cytosol] + 2-methoxyestrone [endoplasmic reticulum] + 3alpha,7alpha,12alpha,25-tetrahydroxy-5beta-cholestane-24-one [endoplasmic reticulum] + 3alpha-hydroxy-5alpha-pregnan-20-one [cytosol] + 3-monoiodo-L-thyronine [endoplasmic reticulum] + 3-O-methyldopa [cytosol] + 4-(2-amino-3-hydroxyphenyl)-4-oxobutanoic acid-O-glucoside [cytosol] + 4-(methylnitrosamino)-1-(1-oxido-3-pyridinyl)-1-butanone [cytosol] + 4,6,7-trihydroxy-1,2,3,4-tetrahydroisoquinoline [cytosol] + 4,6-dihydroxyquinoline [cytosol] + 4,8-dihydroxyquinoline [cytosol] + 4-hydroxy-17beta-estradiol-2-S-glutathione [cytosol] + 4-hydroxy-17beta-estradiol-2-S-glutathione [mitochondria] + 4-hydroxy-17beta-estradiol-2-S-glutathione [peroxisome] + 4-hydroxy-17beta-estradiol-2-S-glutathione [endoplasmic reticulum] + 4-hydroxy-2-nonenal [cytosol] + 4-hydroxyestrone-2-S-glutathione [cytosol] + 4-hydroxyestrone-2-S-glutathione [mitochondria] + 4-hydroxyestrone-2-S-glutathione [peroxisome] + 4-hydroxyestrone-2-S-glutathione [endoplasmic reticulum] + 4-methoxy-17beta-estradiol [cytosol] + 4-methoxyestrone [cytosol] + estrone-2,3-semiquinone [endoplasmic reticulum] + estrone-3,4-semiquinone [endoplasmic reticulum] + methaneselenol [cytosol] => steroids [extracellular]. MAR00037, no gene assigned.
- 0.0721 glycyl-tRNA(gly) + 0.0801 L-alanyl-tRNA(ala) + 0.0512 L-arginyl-tRNA(arg) + 0.0375 L-asparaginyl-tRNA(asn) + 0.0556 L-aspartyl-tRNA(asp) + 0.0183 L-cysteinyl-tRNA(cys) + 0.0428 L-glutaminyl-tRNA(gln) + 0.0783 L-glutamyl-tRNA(glu) + 0.0228 L-histidyl-tRNA(his) + 0.0442 L-isoleucyl-tRNA(ile) + 0.0911 L-leucyl-tRNA(leu) + 0.0719 L-lysyl-tRNA(lys) + 0.0222 L-methionyl-tRNA(met) + 0.0368 L-phenylalanyl-tRNA(phe) + 0.051 L-prolyl-tRNA(pro) + 0.0661 L-seryl-tRNA(ser) + 0.0535 L-threonyl-tRNA(thr) + 0.0098 L-tryptophanyl-tRNA(trp) + 0.0281 L-tyrosyl-tRNA(tyr) + 0.0667 L-valyl-tRNA(val) => 0.0801 tRNA(ala) + 0.0512 tRNA(arg) + 0.0375 tRNA(asn) + 0.0556 tRNA(asp) + 0.0183 tRNA(cys) + 0.0428 tRNA(gln) + 0.0783 tRNA(glu) + 0.0721 tRNA(gly) + 0.0228 tRNA(his) + 0.0442 tRNA(ile) + 0.0911 tRNA(leu) + 0.0719 tRNA(lys) + 0.0222 tRNA(met) + 0.0368 tRNA(phe) + 0.051 tRNA(pro) + 0.0661 tRNA(ser) + 0.0535 tRNA(thr) + 0.0098 tRNA(trp) + 0.0281 tRNA(tyr) + 0.0667 tRNA(val) + protein pool biomass in the cytosol. Protein pool for biomass reaction, no gene assigned.
- 45 ATP [cytosol] + 0.0267 DNA [nucleus] + 45 H2O [cytosol] + 0.1124 RNA [cytosol] + 0.4062 glycogen [cytosol] + 0.0012 cofactor pool biomass [cytosol] + 5.3375 protein pool biomass [cytosol] + 0.2212 lipid pool biomass [cytosol] + 0.4835 metabolite pool biomass [cytosol] => 45 H+ [cytosol] + 45 Pi [cytosol] + biomass [cytosol]. Generic human cell biomass reaction, no gene assigned.
- 0.1155 cholesterol + 0.0115 cholesterol-ester pool + 0.0205 CL pool + 0.5029 PC-LD pool + 0.1905 PE-LD pool + 0.0692 PI pool + 0.019 PS-LD pool + 0.0613 SM pool + 0.0096 PG-CL pool => lipid pool biomass in the cytosol. Lipid pool for biomass reaction, no gene assigned.
- 0.0043 (S)-dihydroorotate + 0.0014 2,3-bisphospho-D-glycerate + 0.0022 3-phospho-D-glycerate + 0.0025 3-phosphoserine + 0.0002 acetyl-CoA + 0.0033 ADP + 0.0046 AKG + 0.0404 alanine + 0.0002 AMP + 0.0015 arginine + 0.0012 asparagine + 0.0865 aspartate + 0.0271 ATP + 0.0034 citrate + 0.0234 CoA + 0.0052 CTP + 0.0005 cysteine + 0.0001 dAMP + 0.0002 dCMP + 0.0094 DHAP + 0.0088 fructose-1,6-bisphosphate + 0.0006 fructose-6-phosphate + 0.0028 fumarate + 0.0008 GAP + 0.0002 GDP + 0.0039 glucose-6-phosphate + 0.3694 glutamate + 0.0998 glutamine + 0.0215 glycine + 0.0001 GMP + 0.0179 GSH + 0.0001 GSSG + 0.0039 GTP + 0.0024 histidine + 0.0002 isocitrate + 0.0102 isoleucine + 0.0102 leucine + 0.0029 lysine + 0.0081 malate + 0.0037 methionine + 0.0029 NAD+ + 0.0004 NADH + 0.0002 NADP+ + 0.0004 NADPH + 0.0049 phenylalanine + 0.0102 phenylpyruvate + 0.0071 proline + 0.034 pyruvate + 0.0002 ribose-5-phosphate + 0.0282 serine + 0.0388 threonine + 0.001 tryptophan + 0.0054 tyrosine + 0.0008 UDP + 0.0088 UDP-glucose + 0.0006 UDP-glucuronate + 0.052 UDP-N-acetylglucosamine + 0.0102 UTP + 0.0088 valine => metabolite pool biomass in the cytosol. Small metabolite pool for biomass reaction, no gene assigned.
- 0.0345 11-cis-retinol [cytosol] + 0.0172 18-hydroxy-all-trans-retinoate [cytosol] + 0.0172 18-hydroxy-all-trans-retinoate [endoplasmic reticulum] + 0.0172 24-oxo-1alpha,23,25-trihydroxyvitamin D3 [cytosol] + 0.0172 24-oxo-1alpha,23,25-trihydroxyvitamin D3 [mitochondria] + 0.0172 25-hydroxyvitamin D3-26,23-lactone [cytosol] + 0.0172 25-hydroxyvitamin D3-26,23-lactone [mitochondria] + 0.0345 3-carboxy-alpha-chromanol [cytosol] + 0.0172 4-hydroxyvitamin A1 [cytosol] + 0.0172 4-hydroxyvitamin A1 [endoplasmic reticulum] + 0.0172 4-OH-13-cis-retinal [cytosol] + 0.0172 4-OH-13-cis-retinal [endoplasmic reticulum] + 0.0172 4-OH-retinal [cytosol] + 0.0172 4-OH-retinal [endoplasmic reticulum] + 0.0345 4-oxo-13-cis-retinoate [endoplasmic reticulum] + 0.0172 4-oxo-9-cis-retinal [cytosol] + 0.0172 4-oxo-9-cis-retinal [endoplasmic reticulum] + 0.0172 4-oxo-9-cis-retinoyl-beta-glucuronide [cytosol] + 0.0172 4-oxo-9-cis-retinoyl-beta-glucuronide [endoplasmic reticulum] + 0.0172 4-oxo-all-trans-retinoate [cytosol] + 0.0172 4-oxo-all-trans-retinoate [endoplasmic reticulum] + 0.0345 4-oxoretinol [cytosol] + 0.0345 5,8-epoxy-13-cis-retinoate [cytosol] + 0.0345 9-cis-retinol [cytosol] + 0.0345 biotin [cytosol] + 0.0345 cobamide-coenzyme [mitochondria] + 0.0345 FADH2 [cytosol] + 0.0345 gamma-CEHC-glucuronide [cytosol] + 0.0345 heme [mitochondria] + 0.0345 L-carnitine [cytosol] + 0.0345 lipoic acid [cytosol] + 0.0345 N-retinylidene-N-retinylethanolamine [cytosol] + 0.0345 pyridoxal-phosphate [cytosol] + 0.0345 riboflavin [cytosol] + 0.0345 tetrahydrobiopterin [cytosol] + 0.0345 THF [cytosol] + 0.0345 thiamin-PP [cytosol] + 0.0345 ubiquinol [mitochondria] => cofactor pool biomass [cytosol]. Cofactors and vitamins pool for biomass reaction, no gene assigned.

Subsystem: Artificial reactions